Transport, Outer Membrane in Escherichia coli (genome 562.50214)
Subsystem of BiGGr 562_50214, a genome-scale metabolic model of Escherichia coli (genome 562.50214). It holds 39 reactions and 20 genes.
The model file names no subsystems; reactions are grouped by the subsystem or pathway that their identifiers have in BiGG, VMH, KEGG or MetaCyc, so a group may be only a fragment of its pathway.

reaction | equation | compartment | EC | gene rule | PMID
GUAtex: Guanine transport via diffusion (extracellular to periplasm) | guanine [extracellular space] <=> guanine [periplasm] | several | - | JFBCMFDJ_04313 | -
INStex: inosine transport via diffusion (extracellular to periplasm) | inosine [extracellular space] <=> inosine [periplasm] | several | - | JFBCMFDJ_04313 | -
MALTtexi: maltoseMaltotriose transport via diffusion (extracellular to periplasm) irreversible | maltose [extracellular space] => maltose [periplasm] | several | - | JFBCMFDJ_00392 | -
DURItex: deoxyuridine transport via diffusion (extracellular to periplasm) | 2'-deoxyuridine [extracellular space] <=> 2'-deoxyuridine [periplasm] | several | - | JFBCMFDJ_04313 | -
ARBTNtex: aerobactin secretion (to extracellular) | aerobactinate(3-) [periplasm] + hydron [periplasm] => aerobactinate(3-) [extracellular space] + hydron [cytosol] | several | - | - | -
URItex: uridine transport via diffusion (extracellular to periplasm) | uridine [extracellular space] <=> uridine [periplasm] | several | - | JFBCMFDJ_04313 | -
PHEMEtiex: protoheme transport irreversible out via diffusion (periplasm to extracellular) | ferroheme b(2-) [periplasm] => ferroheme b(2-) [extracellular space] | several | - | - | -
DDCAtexi: Fatty acid (dodecanoate) transport via facilitated irreversible diffusion (extracellular to periplasm) | dodecanoate [extracellular space] => dodecanoate [periplasm] | several | - | JFBCMFDJ_02235 | -
TTDCAtexi: Tetradecanoate transport via facilitated irreversible diffusion (extracellular to periplasm) | tetradecanoate [extracellular space] => tetradecanoate [periplasm] | several | - | JFBCMFDJ_02235 | -
HDCAtexi: Hexadecanoate transport via facilitated irreversible diffusion (extracellular to periplasm) | hexadecanoate [extracellular space] => hexadecanoate [periplasm] | several | - | JFBCMFDJ_02235 | -
OCDCAtexi: Octadecanoate transport via facilitated irreversible diffusion (extracellular to periplasm) | octadecanoate [extracellular space] => octadecanoate [periplasm] | several | - | JFBCMFDJ_02235 | -
OCDCEAtexi: Octadecenoate (n-C18:1) transport via facilitated irreversible diffusion (extracellular to periplasm) | oleate [extracellular space] => oleate [periplasm] | several | - | JFBCMFDJ_02235 | -
ADNtex: adenosine transport via diffusion (extracellular to periplasm) | adenosine [extracellular space] <=> adenosine [periplasm] | several | - | JFBCMFDJ_04313 | -
DADNtex: deoxyadenosine transport via diffusion (extracellular to periplasm) | 2'-deoxyadenosine [extracellular space] <=> 2'-deoxyadenosine [periplasm] | several | - | JFBCMFDJ_04313 | -
DCYTtex: deoxycytidine transport via diffusion (extracellular to periplasm) | 2'-deoxycytidine [extracellular space] <=> 2'-deoxycytidine [periplasm] | several | - | JFBCMFDJ_04313 | -
ACNAMtex: N-acetylneuraminate transport via diffusion (extracellular to periplasm) | N-acetyl-beta-neuraminate [extracellular space] <=> N-acetyl-beta-neuraminate [periplasm] | several | - | JFBCMFDJ_00143 or JFBCMFDJ_03741 | -
CUt3: copper transport out via proton antiport | copper(1+) [cytosol] + hydron [extracellular space] => copper(1+) [extracellular space] + hydron [cytosol] | several | - | JFBCMFDJ_04166 and JFBCMFDJ_04164 and JFBCMFDJ_04165 and JFBCMFDJ_04163 | -
TTDCEAtexi: Tetradecenoate transport via facilitated irreversible diffusion (extracellular to periplasm) | myristoleate [extracellular space] => myristoleate [periplasm] | several | - | JFBCMFDJ_02235 | -
HDCEAtexi: Hexadecenoate transport via facilitated irreversible diffusion (extracellular to periplasm) | palmitoleate [extracellular space] => palmitoleate [periplasm] | several | - | JFBCMFDJ_02235 | -
MINOHPtexi: myo-inositol phosphate transport via diffusion (extracellular to periplasm) | myo-inositol hexakisphosphate(12-) [extracellular space] => myo-inositol hexakisphosphate(12-) [periplasm] | several | - | - | -
CMtpp: Chloramphenicol transport via TolC system | chloramphenicol [periplasm] + hydron [periplasm] => chloramphenicol [extracellular space] + hydron [cytosol] | several | - | (JFBCMFDJ_04259 and JFBCMFDJ_01335 and JFBCMFDJ_02068) or (JFBCMFDJ_04259 and JFBCMFDJ_01335 and JFBCMFDJ_04260) | -
MINCYCtpp: Minocycline transport via TolC system | hydron [periplasm] + minocycline zwitterion [periplasm] => hydron [cytosol] + minocycline zwitterion [extracellular space] | several | - | (JFBCMFDJ_04259 and JFBCMFDJ_01335 and JFBCMFDJ_02068) or (JFBCMFDJ_04259 and JFBCMFDJ_01335 and JFBCMFDJ_04260) | -
DOXRBCNtpp: Doxorubicin transport via TolC system | doxorubicin [periplasm] + hydron [periplasm] => doxorubicin [extracellular space] + hydron [cytosol] | several | - | (JFBCMFDJ_04259 and JFBCMFDJ_01335 and JFBCMFDJ_04260) or (JFBCMFDJ_04259 and JFBCMFDJ_01335 and JFBCMFDJ_02068) | -
TTRCYCtpp: Tetracycline transport via TolC system | hydron [periplasm] + tetracycline zwitterion [periplasm] => hydron [cytosol] + tetracycline zwitterion [extracellular space] | several | - | (JFBCMFDJ_04259 and JFBCMFDJ_01335 and JFBCMFDJ_02068) or (JFBCMFDJ_04259 and JFBCMFDJ_01335 and JFBCMFDJ_04260) | -
CH4tex: Methane Transport(extracellular via diffusion) | methane [extracellular space] <=> methane [periplasm] | several | - | - | -
DHPStex: 2,3-dihydroxypropane 1-sulfonate transport via diffusion | 3-sulfopropanediol(1-) [extracellular space] <=> 3-sulfopropanediol(1-) [periplasm] | several | - | JFBCMFDJ_00567 | -
2DGLCtex: 2-Deoxy-D-glucose transport via diffusion (extracellular) | 2-deoxy-D-glucopyranose [extracellular space] <=> 2-deoxy-D-glucopyranose [periplasm] | several | - | JFBCMFDJ_03276 or JFBCMFDJ_04444 or JFBCMFDJ_03741 | -
SQtex: sulphoquinovose transport via diffusion | 6-sulfo-alpha-D-quinovose(1-) [extracellular space] <=> 6-sulfo-alpha-D-quinovose(1-) [periplasm] | several | - | JFBCMFDJ_00567 | -
CBL1tonex: Cob(1)alamin transport via ton system (extermal) | cob(I)alamin(1-) [extracellular space] + hydron [periplasm] => cob(I)alamin(1-) [periplasm] + hydron [cytosol] | several | - | JFBCMFDJ_03437 and JFBCMFDJ_01309 and JFBCMFDJ_01310 and JFBCMFDJ_00468 | -
CBItonex: Cobinamide transport via ton system (extermal) | cobinamide [extracellular space] + hydron [periplasm] => cobinamide [periplasm] + hydron [cytosol] | several | - | JFBCMFDJ_03437 and JFBCMFDJ_01309 and JFBCMFDJ_01310 and JFBCMFDJ_00468 | -
AI2tex: Ai2 transport, outer membrane | (2R,4S)-2-methyltetrahydrofuran-2,3,3,4-tetrol [extracellular space] <=> (2R,4S)-2-methyltetrahydrofuran-2,3,3,4-tetrol [periplasm] | several | - | JFBCMFDJ_03741 or JFBCMFDJ_04444 or JFBCMFDJ_03276 | -
CS1tex: cesium transport via diffusion | caesium(1+) [extracellular space] <=> caesium(1+) [periplasm] | several | - | JFBCMFDJ_03741 or JFBCMFDJ_04444 or JFBCMFDJ_03276 | -
ADOCBLtonex: Adenosylcobalimin transport via ton system (extermal) | cobamamide [extracellular space] + hydron [periplasm] => cobamamide [periplasm] + hydron [cytosol] | several | - | JFBCMFDJ_03437 and JFBCMFDJ_01309 and JFBCMFDJ_01310 and JFBCMFDJ_00468 | -
MEPNtex: methylphosphonic acid transport via diffusion (extracellular to periplasm) | methylphosphonate(1-) [extracellular space] <=> methylphosphonate(1-) [periplasm] | several | - | JFBCMFDJ_03741 or JFBCMFDJ_04444 or JFBCMFDJ_03276 | -
4ABZGLUtex: p-aminobenzoyl glutamate transport via diffusion (extracellular to periplasm) | N-(4-aminobenzoyl)-L-glutamate [extracellular space] <=> N-(4-aminobenzoyl)-L-glutamate [periplasm] | several | - | JFBCMFDJ_04444 or JFBCMFDJ_03276 or JFBCMFDJ_03741 | -
NOVBCNtpp: Novobiocin transport via TolC system | hydron [periplasm] + novobiocin [periplasm] => hydron [cytosol] + novobiocin [extracellular space] | several | - | (JFBCMFDJ_04259 and JFBCMFDJ_01335 and JFBCMFDJ_02068) or (JFBCMFDJ_04259 and JFBCMFDJ_01335 and JFBCMFDJ_04260) | -
NOVBCNtex: Novobiocin transport via diffusion (extracellular to periplasm) | novobiocin [extracellular space] <=> novobiocin [periplasm] | several | - | none (spontaneous) | -
RFAMPtpp: Rifampin transport via TolC system | hydron [periplasm] + rifampicin [periplasm] => hydron [cytosol] + rifampicin [extracellular space] | several | - | (JFBCMFDJ_04259 and JFBCMFDJ_01335 and JFBCMFDJ_04260) or (JFBCMFDJ_04259 and JFBCMFDJ_01335 and JFBCMFDJ_02068) | -
RFAMPtex: Rifampin transport via diffusion (extracellular to periplasm) | rifampicin [extracellular space] <=> rifampicin [periplasm] | several | - | none (spontaneous) | -

Genes: JFBCMFDJ_04313, JFBCMFDJ_00392, JFBCMFDJ_02235, JFBCMFDJ_00143, JFBCMFDJ_03741, JFBCMFDJ_04166, JFBCMFDJ_04164, JFBCMFDJ_04165, JFBCMFDJ_04163, JFBCMFDJ_04259, JFBCMFDJ_01335, JFBCMFDJ_02068, JFBCMFDJ_04260, JFBCMFDJ_00567, JFBCMFDJ_03276, JFBCMFDJ_04444, JFBCMFDJ_03437, JFBCMFDJ_01309, JFBCMFDJ_01310, JFBCMFDJ_00468